One subsystem of blankName (saracardoso/Metabolic_Models), a genome-scale metabolic model of Homo sapiens: 63 reactions and 50 genes.

- ATP + glycerate => 3-phospho-D-glycerate + ADP + H+ in the cytosol. MAR00457 (EC 2.7.1.31), encoded by GLYCTK. PMID 16753811, 216417, 2537226, 6252205.
- 3-phospho-D-glycerate + NAD+ => 3-phosphonooxypyruvate + H+ + NADH in the cytosol. MAR03839 (EC 1.1.1.95), encoded by PHGDH or UBAC2. PMID 14645240. Closed in the default model.
- 3-phosphonooxypyruvate + glutamate => 3-phosphoserine + AKG in the cytosol. MAR03841 (EC 2.6.1.52), encoded by PSAT1. PMID 12633500, 6089514. Closed in the default model.
- 3-phosphoserine + H2O => Pi + serine in the cytosol. MAR03843 (EC 3.1.3.3), encoded by VPS29 or PSPH. PMID 4307821.
- serine + THF <=> 5,10-methylene-THF + glycine + H2O in the cytosol. MAR03845 (EC 2.1.2.1), encoded by SHMT1. PMID 10762066, 6821365, 8505317.
- glycine + SAM => H+ + SAH + sarcosine in the cytosol. MAR03901 (EC 2.1.1.20), encoded by GNMT. PMID 9597750. Closed in the default model.
- formaldehyde + H+ + NADPH + sarcosine <=> dimethylglycine + H2O + NADP+ in the cytosol. MAR04700 (EC 1.5.8.4), encoded by PDPR or DMGDH.
- arginine + glycine => guanidinoacetate + ornithine in the cytosol. MAR04582 (EC 2.1.4.1), encoded by GATM. PMID 15465786, 9148748. Closed in the default model.
- glycine + hexanoyl-CoA => CoA + H+ + Hexanoyl-Glycine in the cytosol. Formation of Hexanoyl-Glycine (EC 2.3.1.13), encoded by GLYAT. PMID 500826, 8283379, 22133302, 8725270. Closed in the default model.
- glycine + Suberyl Coenzyme A => CoA + H+ + Suberyl-Glycine in the cytosol. Formation of Suberyl-Glycine (EC 2.3.1.13), encoded by GLYAT. PMID 2775902, 947635. Closed in the default model.
- serine => H+ + NH3 + pyruvate in the cytosol. MAR03883 (EC 4.3.1.17, 4.3.1.19), encoded by SDS or SDSL or SRR. PMID 4433562. Closed in the default model.
- pyruvate + serine => alanine + hydroxypyruvate in the cytosol. MAR04198 (EC 2.6.1.51), encoded by AGXT. PMID 10347152, 6469715.
- serine => dehydroalanine + H2O in the cytosol. MAR04200 (EC 4.3.1.17, 4.3.1.19), encoded by SDS or SDSL or SRR. PMID 4433562.
- dehydroalanine + H2O => H+ + NH3 + pyruvate in the cytosol. MAR03974 (EC 4.3.1.17, 4.3.1.19), encoded by SDS or SDSL or SRR. PMID 15618015, 4156834. Closed in the default model.
- ATP + glycerate => 3-phospho-D-glycerate + ADP + H+ in the mitochondria. MAR00460 (EC 2.7.1.31), encoded by GLYCTK. PMID 16753811, 216417, 2537226, 6252205.
- CoA + H+ + isobutyrylglycine => glycine + isobutyryl-CoA in the mitochondria. MAR03750 (EC 2.3.1.13), encoded by GLYAT or GLYATL2 or GLYATL1. PMID 3707752. Closed in the default model.
- CoA + H+ + isovalerylglycine <=> glycine + isovaleryl-CoA in the mitochondria. MAR03771 (EC 2.3.1.13), encoded by GLYAT or GLYATL2 or GLYATL1. PMID 3707752.
- 2-methylbutyryl-CoA + glycine => 2-methylbutyrylglycine + CoA + H+ in the mitochondria. MAR03782 (EC 2.3.1.13), encoded by GLYAT or GLYATL2 or GLYATL1. PMID 3707752. Closed in the default model.
- CoA + L-2-amino-3-oxobutanoic acid <=> acetyl-CoA + glycine in the mitochondria. MAR03847 (EC 2.3.1.29), encoded by GCAT.
- acetyl-CoA + glycine => CoA + H+ + Acetyl-Glycine in the mitochondria. Acetylation of Glycine, no gene assigned. PMID 24816252.
- acetyl-CoA + threonine => CoA + H+ + Acetyl-Threonine in the mitochondria. Acetylation of Threonine, no gene assigned. PMID 24816252. Closed in the default model.
- acetyl-CoA + homoserine => CoA + H+ + Acetylhomoserine in the mitochondria. Acetylation of Homoserine, no gene assigned. PMID 24816252. Closed in the default model.
- 2-amino-3-oxoadipate + CoA <=> glycine + succinyl-CoA in the mitochondria. MAR03939 (EC 2.3.1.37), encoded by ALAS1 or ALAS2 or CPNE7. PMID 7592562.
- glycine + H+ + succinyl-CoA => 5-aminolevulinate + CO2 + CoA in the mitochondria. MAR04742 (EC 2.3.1.37), encoded by ALAS1 or ALAS2 or CPNE7. PMID 7592562.
- 5,10-methylene-THF + glycine + H2O <=> serine + THF in the mitochondria. MAR04792 (EC 2.1.2.1), encoded by SHMT2. PMID 10762066, 6821365, 8505317.
- S-aminomethyldihydrolipoamide + THF => 5,10-methylene-THF + dihydrolipoamide + H+ + NH3 in the mitochondria. MAR08434 (EC 1.8.1.4, 2.1.2.10), encoded by DLD and GCSH and AMT and GLDC. Closed in the default model.
- H+ + lipoamide + NADH <=> dihydrolipoamide + NAD+ in the mitochondria. MAR06409 (EC 1.8.1.4, 2.1.2.10), encoded by DLD and GCSH and AMT and GLDC. PMID 2643922.
- S-aminomethyldihydrolipoylprotein + THF => 5,10-methylene-THF + dihydrolipoylprotein + H+ + NH3 in the mitochondria. MAR08436 (EC 1.8.1.4, 2.1.2.10), encoded by DLD and GCSH and AMT and GLDC. Closed in the default model.
- glycine + H+ + lipoamide => CO2 + S-aminomethyldihydrolipoamide in the mitochondria. MAR08433 (EC 1.8.1.4, 2.1.2.10), encoded by DLD and GCSH and AMT and GLDC. Closed in the default model.
- glycine + H+ + lipoylprotein => CO2 + S-aminomethyldihydrolipoylprotein in the mitochondria. MAR08435 (EC 1.4.4.2), encoded by DLD and GCSH and AMT and GLDC. Closed in the default model.
- glycine + propanoyl-CoA => CoA + H+ + Propionyl-Glycine in the mitochondria. Formation of Propionyl-Glycine (EC 2.3.1.13), encoded by GLYAT. Closed in the default model.
- glycine + tiglyl-CoA => CoA + H+ + Tiglyl Glycine in the mitochondria. Formation of Tiglylglycine (EC 2.3.1.13), encoded by GLYAT. Closed in the default model.
- 3-methylcrotonyl-CoA + FADH2 <=> FAD + isovaleryl-CoA in the mitochondria. MAR03770 (EC 1.3.8.5), encoded by ACADSB.
- FADH2 + methacrylyl-CoA <=> FAD + isobutyryl-CoA in the mitochondria. MAR03752 (EC 1.3.8.5), encoded by ACADSB.
- 3-methylcrotonoylglycine + CoA + H+ => 3-methylcrotonyl-CoA + glycine in the mitochondria. MAR03772 (EC 2.3.1.13), encoded by GLYAT or GLYATL2 or GLYATL1. PMID 657530, 11406611. Closed in the default model.
- 2-methylbutyryl-CoA + FAD <=> FADH2 + tiglyl-CoA in the mitochondria. MAR03784 (EC 1.3.8.5), encoded by ACADSB.
- H2O + O2 + sarcosine => formaldehyde + glycine + H2O2 in the peroxisome. MAR03849 (EC 1.5.3.1, 1.5.99.1), encoded by SARDH or PIPOX.
- glycine + H2O + O2 => glyoxalate + H+ + H2O2 + NH3 in the peroxisome. MAR04789 (EC 1.4.3.3), encoded by DAO. Closed in the default model.
- alanine + glyoxalate => glycine + pyruvate in the peroxisome. MAR04791 (EC 2.6.1.44), encoded by AGXT. Closed in the default model.
- pyruvate + serine => alanine + hydroxypyruvate in the peroxisome. MAR04467 (EC 2.6.1.51), encoded by AGXT. Closed in the default model.
- aminoacetone + H2O + O2 => H+ + H2O2 + methylglyoxal + NH3 in the cytosol. MAR03852 (EC 1.4.3.21), encoded by AOC3. Closed in the default model.
- H+ + methylglyoxal + NADH => D-lactaldehyde + NAD+ in the cytosol. MAR03856 (EC 1.1.1.79, 1.1.1.81), encoded by GRHPR.
- H+ + L-2-amino-3-oxobutanoic acid => aminoacetone + CO2 in the mitochondria. MAR03860, no gene assigned.
- H2O + N-acetyl-L-alanine => acetate + alanine in the cytosol. MAR04199 (EC 3.5.1.14), encoded by ABHD14A-ACY1 or ACY1. PMID 9518469. Closed in the default model.
- ATP + creatine <=> ADP + creatine-phosphate + H+ in the cytosol. MAR04584 (EC 2.7.3.2), encoded by CKM or CKMT2 or CKB or CKMT1A or CKMT1B.
- choline + NAD+ => betaine_aldehyde + H+ + NADH in the cytosol. MAR04696 (EC 1.1.99.1), encoded by CHDH.
- betaine_aldehyde + H2O + NAD+ => betaine + 2 H+ + NADH in the cytosol. MAR04697 (EC 1.2.1.8), encoded by ALDH7A1. PMID 10505788, 7646513.
- betaine + homocysteine => dimethylglycine + methionine in the cytosol. MAR04699 (EC 2.1.1.5), encoded by BHMT2 or BHMT. Closed in the default model.
- betaine_aldehyde + H2O + NADP+ => betaine + 2 H+ + NADPH in the cytosol. MAR04698 (EC 1.2.1.8), encoded by ALDH7A1. PMID 10505788, 7646513.
- alanine + glyoxalate => glycine + pyruvate in the mitochondria. MAR04788 (EC 2.6.1.44), encoded by AGXT2 or AGXT.
- H+ + lipoylprotein + NADH => dihydrolipoylprotein + NAD+ in the mitochondria. MAR08437 (EC 1.8.1.4, 2.1.2.10), encoded by DLD and GCSH and AMT and GLDC. Closed in the default model.
- dimethylglycine + FAD + H2O => FADH2 + formaldehyde + sarcosine in the mitochondria. MAR08439 (EC 1.5.8.4), encoded by DMGDH. Closed in the default model.
- choline + FAD => betaine_aldehyde + FADH2 in the mitochondria. MAR08441 (EC 1.1.99.1), encoded by CHDH.
- betaine_aldehyde + H2O + NAD+ => betaine + 2 H+ + NADH in the mitochondria. MAR08440 (EC 1.2.1.8), encoded by ALDH7A1.
- ATP + homoserine => ADP + H+ + O-phospho-L-homoserine in the cytosol. MAR09718 (EC 2.7.1.39), no gene assigned.
- H2O + O-phospho-L-homoserine => Pi + threonine in the cytosol. MAR09486 (EC 4.2.3.1), encoded by THNSL1.
- threonine => acetaldehyde + glycine in the cytosol. MAR04284, no gene assigned. Closed in the default model.
- threonine => 2-oxobutyrate + H+ + NH3 in the cytosol. MAR04348 (EC 4.3.1.19), encoded by SDS or SDSL. Closed in the default model.
- 2-oxobutyrate + CoA + NAD+ => CO2 + NADH + propanoyl-CoA in the cytosol. MAR08442 (EC 1.2.7.2), no gene assigned. Closed in the default model.
- 6 ATP + 6 glutamate + THF => 6 ADP + 6 H+ + 6 Pi + THF-hexaglutamate in the cytosol. MAR05392 (EC 6.3.2.17), encoded by FPGS. PMID 16859665, 2645826, 2695555, 7027025, 7142207.
- 6 H2O + THF-hexaglutamate => 6 glutamate + THF in the cytosol. MAR05393 (EC 3.4.19.9), encoded by GGH. PMID 12909365, 16859665.
- glyoxalate + H+ + NADPH <=> glycolate + NADP+ in the cytosol. MAR07702 (EC 1.1.1.79, 1.1.1.81), encoded by GRHPR.
- glycolate + O2 => glyoxalate + H2O2 in the cytosol. MAR07703 (EC 1.1.3.15), encoded by HAO1 or HAO2. Closed in the default model.

Subsystem: Glycine, serine and threonine metabolism